One subsystem of Model Exported from COBRA Toolbox (emilpaulitz/PCM), a genome-scale metabolic model of an organism or community that the file does not name: 4 reactions.

1. L-asparagine hydro-lyase (3-cyanoalanine-forming), EC 3.5.5.4, 4.2.1.65
   H2O, water + 3-Cyano-L-alanine + 0.447474 prot_standard -> L-Asparagine  (chloroplast)
   Note: Evidence and GPR from Uniprot or BRENDA

2. L-cysteine hydrogen-sulfide-lyase (adding HCN), EC 4.4.1.9
   Cysteine + Hydrogen cyanide + 0.447474 prot_standard -> H+, proton + 3-Cyano-L-alanine + Hydrosulfide  (chloroplast)
   Note: Evidence and GPR from Uniprot or BRENDA

3. L-cysteine hydrogen-sulfide-lyase (adding HCN) (reversible), EC 4.4.1.9
   H+, proton + 3-Cyano-L-alanine + Hydrosulfide + 0.447474 prot_standard -> Cysteine + Hydrogen cyanide  (chloroplast)
   Note: Evidence and GPR from Uniprot or BRENDA

Boundary reactions, chloroplast, leaves the system: Hydrogen cyanide.

Subsystem: HCN detoxification